Nitrogen metabolism in an organism or community that the file does not name
Subsystem of iVnat (biosustain/iVnat), a genome-scale metabolic model of an organism or community that the file does not name. It holds 8 reactions and 19 genes.
The model file names no subsystems; reactions are grouped by the subsystem or pathway that their identifiers have in BiGG, VMH, KEGG or MetaCyc, so a group may be only a fragment of its pathway.

1. ammonia NAD plus oxidoreductase (rxn00109_c0), EC 1.7.1.10, 1.7.99.1
   NH3 + H2O + NAD <-> NADH + 2 H plus + Hydroxylamine  (cytosol_0)
   Genes: PN96_RS07680_CDS_1 or PN96_RS07680

2. ammonium-hydroxide:NADP+ oxidoreductase (rxn00568_c0), EC 1.6.6.-, 1.7.1.15, 1.7.1.4
   Nitrite + 3 NADH + 5 H plus -> NH3 + 2 H2O + 3 NAD  (cytosol_0)
   Genes: (PN96_RS20595 or PN96_RS19425) and PN96_RS19435 and (PN96_RS20600 or PN96_RS19420)

3. carbamate hydro-lyase (rxn05064_c0), EC 3.5.1.110, 4.2.1.104
   2 H plus + Carbamate <-> CO2 + NH3  (cytosol_0)
   Genes: PN96_RS16045_CDS_1 or PN96_RS05305_CDS_1

4. carbonate hydro lyase carbon dioxide forming (rxn00102_c0), EC 4.2.1.1
   H plus + H2CO3 <-> CO2 + H2O  (cytosol_0)
   Genes: (PN96_RS15570 or PN96_RS01390 or PN96_RS15570_CDS_1) or (PN96_RS21450_CDS_1 or PN96_RS01390_CDS_1)

5. nitrite NADP plus oxidoreductase (rxn00572_c0), EC 1.7.1.2, 1.7.1.3
   Nitrite + H2O + NADP <-> H plus + Nitrate + NADPH  (cytosol_0)
   Genes: PN96_RS18490_CDS_1 or PN96_RS18490

6. reduced ferredoxin:dinitrogen oxidoreductase (ATP-hydrolysing) (rxn06874_c0), EC 1.18.6.1
   8 Reducedferredoxin + 16 H2O + 16 ATP + N2 <-> 2 NH3 + 8 Oxidizedferredoxin + H2 + 6 H plus + 16 ADP + 16 Phosphate  (cytosol_0)
   Genes: PN96_RS19445 or PN96_RS19450 or PN96_RS19440

7. Nitrite reductase NADPH (rxn00569_c0), EC 1.7.1.4
   Nitrite + 5 H plus + 3 NADPH -> NH3 + 2 H2O + 3 NADP  (cytosol_0)
   Genes: (PN96_RS20595 or PN96_RS19425) or (PN96_RS19420 or PN96_RS20600)

8. Cyanate C-N-lyase (rxn02529_c0), EC 4.2.1.104
   Cyanate + H plus + H2CO3 <-> CO2 + Carbamate  (cytosol_0)
   Genes: PN96_RS16045_CDS_1 or PN96_RS05305_CDS_1

Genes: PN96_RS20595, PN96_RS19425, PN96_RS19435, PN96_RS20600, PN96_RS19420, PN96_RS16045_CDS_1, PN96_RS05305_CDS_1, PN96_RS15570, PN96_RS01390, PN96_RS15570_CDS_1, PN96_RS21450_CDS_1, PN96_RS01390_CDS_1, PN96_RS07680_CDS_1, PN96_RS07680, PN96_RS18490_CDS_1, PN96_RS18490, PN96_RS19445, PN96_RS19450, PN96_RS19440